Cardiolipin Biosynthesis CL(14:0/16:0/a-21:0/25:0) (SMP0200004)

Organism: Homo sapiens
Category: Metabolite Pathway / Metabolic

Description:
Cardiolipin (CL) is an important component of the inner mitochondrial membrane where it constitutes about 20% of the total lipid composition. It is essential for the optimal function of numerous enzymes that are involved in mitochondrial energy metabolism (Wikipedia). Cardiolipin biosynthesis occurs mainly in the mitochondria, but there also exists an alternative synthesis route for CDP-diacylglycerol that takes place in the endoplasmic reticulum. This second route may supplement this pathway. All membrane-localized enzymes are coloured dark green in the image. First, dihydroxyacetone phosphate (or glycerone phosphate) from glycolysis is used by the cytosolic enzyme glycerol-3-phosphate dehydrogenase [NAD(+)] to synthesize sn-glycerol 3-phosphate. Second, the mitochondrial outer membrane enzyme glycerol-3-phosphate acyltransferase esterifies an acyl-group to the sn-1 position of sn-glycerol 3-phosphate to form 1-acyl-sn-glycerol 3-phosphate (lysophosphatidic acid or LPA). Third, the enzyme 1-acyl-sn-glycerol-3-phosphate acyltransferase converts LPA into phosphatidic acid (PA or 1,2-diacyl-sn-glycerol 3-phosphate) by esterifying an acyl-group to the sn-2 position of the glycerol backbone. PA is then transferred to the inner mitochondrial membrane to continue cardiolipin synthesis. Fourth, magnesium-dependent phosphatidate cytidylyltransferase catalyzes the conversion of PA into CDP-diacylglycerol. Fifth, CDP-diacylglycerol--glycerol-3-phosphate 3-phosphatidyltransferase synthesizes phosphatidylglycerophosphate (PGP). Sixth, phosphatidylglycerophosphatase and protein-tyrosine phosphatase dephosphorylates PGP to form phosphatidylglycerol (PG). Last, cardiolipin synthase catalyzes the synthesis of cardiolipin by transferring a phosphatidyl group from a second CDP-diacylglycerol to PG. It requires a divalent metal cation cofactor.

References:
PMID 16678169, PMID 21173190, PMID 22409430, PMID 18238778, PMID 24549054, PMID 7772607, PMID 14702039, PMID 17974005